gapfilled_cpd15540_c0 (C-CoMP-STC/GEM-mit1002): Histidine metabolism
Organism: an organism or community that the file does not name
18 reactions and 14 genes.
The model file names no subsystems; reactions are grouped by the subsystem or pathway that their identifiers have in BiGG, VMH, KEGG or MetaCyc, so a group may be only a fragment of its pathway.

- 2-Oxoglutarate + L-histidinol-phosphate ⇌ L-Glutamate + imidazole acetol-phosphate in the cytosol. 5-Amino-2-oxopentanoate:2-oxoglutarate aminotransferase (EC 2.6.1.9), encoded by 2548.
- L-Glutamate + Formamide → H2O + N-Formimino-L-glutamate in the cytosol. N-Formimino-L-glutamate formiminohydrolase (EC 3.5.3.8), encoded by 878.
- H2O + N-Formimino-L-glutamate ⇌ NH3 + N-Formyl-L-glutamate in the cytosol. N-Formimino-L-glutamate iminohydrolase (EC 3.5.3.13), no gene assigned.
- H2O + N-Formyl-L-glutamate ⇌ L-Glutamate + Formate in the cytosol. N-Formyl-L-glutamate amidohydrolase (EC 3.5.1.68), no gene assigned.
- L-Glutamate + 5-Formiminotetrahydrofolate ⇌ Tetrahydrofolate + N-Formimino-L-glutamate in the cytosol. 5-Formiminotetrahydrofolate:L-glutamate N-formiminotransferase (EC 2.1.2.5), no gene assigned.
- ATP + PRPP → PPi + H+ + Phosphoribosyl-ATP in the cytosol. 1-(5-phospho-D-ribosyl)-ATP:diphosphate phospho-alpha-D-ribosyl-transferase (EC 2.4.2.17), encoded by 2546.
- H2O + Phosphoribosyl-ATP → PPi + 2 H+ + Phosphoribosyl-AMP in the cytosol. Phosphoribosyl-ATP pyrophosphohydrolase (EC 3.6.1.31), encoded by 2553.
- H2O + Phosphoribosyl-AMP ⇌ phosphoribosylformiminoaicar-phosphate in the cytosol. 1-(5-phospho-D-ribosyl)-AMP 1,6-hydrolase (EC 3.5.4.19), encoded by 2553.
- H+ + phosphoribosylformiminoaicar-phosphate ⇌ phosphoribulosylformimino-AICAR-phosphate in the cytosol. N-(5'-Phospho-D-ribosylformimino)-5-amino-1- (5''-phospho-D-ribosyl)-4-imidazolecarboxamide ketol-isomerase (EC 5.3.1.16), encoded by 2551.
- L-Glutamine + phosphoribulosylformimino-AICAR-phosphate → L-Glutamate + 2 H+ + D-erythro-imidazol-glycerol-phosphate + AICAR in the cytosol. Imidazole-glycerol-3-phosphate synthase (EC 2.4.2.-, 4.1.3.-, 4.3.2.10), encoded by 2550 or 2552.
- D-erythro-imidazol-glycerol-phosphate → H2O + imidazole acetol-phosphate in the cytosol. D-erythro-1-(Imidazol-4-yl)glycerol 3-phosphate hydro-lyase (EC 4.2.1.19), encoded by 2549.
- H2O + L-histidinol-phosphate → Phosphate + L-Histidinol in the cytosol. L-Histidinol-phosphate phosphohydrolase (EC 3.1.3.15), encoded by 2549.
- NAD + L-Histidinol ⇌ NADH + H+ + L-Histidinal in the cytosol. L-Histidinol:NAD+ oxidoreductase (EC 1.1.1.23), encoded by 2547.
- H2O + NAD + L-Histidinal → NADH + 2 H+ + L-Histidine in the cytosol. L-Histidinal:NAD+ oxidoreductase (EC 1.1.1.23), encoded by 2547.
- L-Histidine → NH3 + Urocanate in the cytosol. L-histidine ammonia-lyase (urocanate-forming) (EC 4.3.1.3), encoded by 882.
- H+ + 4-Imidazolone-5-propanoate ⇌ H2O + Urocanate in the cytosol. 4,5-Dihydro-4-oxo-5-imidazolepropanoate hydro-lyase (EC 4.2.1.49), encoded by 881.
- H2O + H+ + 4-Imidazolone-5-propanoate → N-Formimino-L-glutamate in the cytosol. 4-imidazolone-5-propanoate amidohydrolase (EC 3.5.2.7), encoded by 879.
- H2O + NAD + Imidazole acetaldehyde → NADH + 2 H+ + 4-Imidazoleacetate in the cytosol. Imidazole acetaldehyde:NAD+ oxidoreductase (EC 1.2.1.3), encoded by 517 or 3212.